# 2-Oxocarboxylic acid metabolism - Pectobacterium atrosepticum 21A
KEGG pathway pato01210
Organism: Pectobacterium atrosepticum 21A (Prokaryotes > Bacteria > Enterobacteria > Pectobacterium)
The steps and any description are KEGG's general ones. This genome's genes are matched to them by orthology.
Class: Pathway map

2-Oxocarboxylic acids, also called 2-oxo acids and alpha-keto acids, are the most elementary set of metabolites that includes pyruvate (2-oxopropanoate), 2-oxobutanoate, oxaloacetate (2-oxosuccinate) and 2-oxoglutarate. This diagram illustrates the architecture of chain extension and modification reaction modules for 2-oxocarboxylic acids. The chain extension module RM001 is a tricarboxylic pathway where acetyl-CoA derived carbon is used to extend the chain length by one. The chain modification modules RM002 (including RM032) and RM033, together with a reductive amination step (RC00006 or RC00036), generate basic and branched-chain amino acids, respectively. The modification module RM030 is used in the biosynthesis of glucosinolates, a class of plant secondary metabolites, for conversion to oxime followed by addition of thio-glucose moiety. Furthermore, the chain extension from 2-oxoadipate to 2-oxosuberate is followed by coenzyme B biosynthesis in methonogenic archaea.

## Valine/isoleucine biosynthesis, pyruvate => valine / 2-oxobutanoate => isoleucine (module M00019, complete in this genome)
1) Pyruvate => (S)-2-Acetolactate. (S)-2-Acetolactate + CO2 <=> 2 Pyruvate (R00226, EC 2.2.1.6). Catalysed by acetolactate synthase I/II/III large subunit: budB (GZ59_06480), GZ59_14650, ilvI (GZ59_38240), ilvB (GZ59_38470), ilvG (GZ59_42930); acetolactate synthase I/III small subunit: ilvH (GZ59_38230), GZ59_38480; acetolactate synthase II small subunit: ilvM (GZ59_42920).
2) (S)-2-Acetolactate <=> 3-Hydroxy-3-methyl-2-oxobutanoic acid (R05071, EC 1.1.1.86). Catalysed by ketol-acid reductoisomerase: ilvC (GZ59_42850).
3) 3-Hydroxy-3-methyl-2-oxobutanoic acid => (R)-2,3-Dihydroxy-3-methylbutanoate. (R)-2,3-Dihydroxy-3-methylbutanoate + NADP+ <=> 3-Hydroxy-3-methyl-2-oxobutanoic acid + NADPH + H+ (R04440, EC 1.1.1.86). Catalysed by ketol-acid reductoisomerase: ilvC.
  Alternative to steps 2-3: (S)-2-Acetolactate => (R)-2,3-Dihydroxy-3-methylbutanoate. (R)-2,3-Dihydroxy-3-methylbutanoate + NADP+ <=> (S)-2-Acetolactate + NADPH + H+ (R04439, EC 1.1.1.86). Catalysed by ketol-acid reductoisomerase: ilvC.
4) (R)-2,3-Dihydroxy-3-methylbutanoate => 3-Methyl-2-oxobutanoic acid. (R)-2,3-Dihydroxy-3-methylbutanoate <=> 3-Methyl-2-oxobutanoic acid + H2O (R04441, EC 4.2.1.9). Catalysed by dihydroxy-acid dehydratase: ilvD (GZ59_42900).
5) 3-Methyl-2-oxobutanoic acid <=> L-Valine. L-Valine + 2-Oxoglutarate <=> 3-Methyl-2-oxobutanoic acid + L-Glutamate (R01214, EC 2.6.1.42). Catalysed by branched-chain amino acid aminotransferase: GZ59_29800, ilvE (GZ59_42910).
6) New starting compound: 2-Oxobutanoate => (S)-2-Aceto-2-hydroxybutanoate. Pyruvate + 2-Oxobutanoate <=> (S)-2-Aceto-2-hydroxybutanoate + CO2 (R08648, EC 2.2.1.6). Catalysed by acetolactate synthase I/II/III large subunit: budB, GZ59_14650, ilvI, ilvB, ilvG; acetolactate synthase I/III small subunit: ilvH, GZ59_38480; acetolactate synthase II small subunit: ilvM.
7) (S)-2-Aceto-2-hydroxybutanoate <=> (R)-3-Hydroxy-3-methyl-2-oxopentanoate (R05069, EC 1.1.1.86). Catalysed by ketol-acid reductoisomerase: ilvC.
8) (R)-3-Hydroxy-3-methyl-2-oxopentanoate => (R)-2,3-Dihydroxy-3-methylpentanoate. (R)-2,3-Dihydroxy-3-methylpentanoate + NADP+ <=> (R)-3-Hydroxy-3-methyl-2-oxopentanoate + NADPH + H+ (R05068, EC 1.1.1.86). Catalysed by ketol-acid reductoisomerase: ilvC.
9) (R)-2,3-Dihydroxy-3-methylpentanoate => (S)-3-Methyl-2-oxopentanoic acid. (R)-2,3-Dihydroxy-3-methylpentanoate <=> (S)-3-Methyl-2-oxopentanoic acid + H2O (R05070, EC 4.2.1.9). Catalysed by dihydroxy-acid dehydratase: ilvD.
10) (S)-3-Methyl-2-oxopentanoic acid <=> L-Isoleucine. L-Isoleucine + 2-Oxoglutarate <=> (S)-3-Methyl-2-oxopentanoic acid + L-Glutamate (R02199, EC 2.6.1.42). Catalysed by branched-chain amino acid aminotransferase: GZ59_29800, ilvE.

## Citrate cycle, first carbon oxidation, oxaloacetate => 2-oxoglutarate (module M00010, complete in this genome)
1) Oxaloacetate + Acetyl-CoA => Citrate. Citrate + CoA <=> Acetyl-CoA + H2O + Oxaloacetate (R00351, EC 2.3.3.1). Catalysed by citrate synthase: gltA (GZ59_13880), GZ59_41760.
2) Citrate => Isocitrate. Citrate <=> cis-Aconitate + H2O (R01325, EC 4.2.1.3). Catalysed by aconitate hydratase: acnA (GZ59_26580); aconitate hydratase 2 / 2-methylisocitrate dehydratase: acnB (GZ59_37740). Then: Isocitrate <=> cis-Aconitate + H2O (R01900, EC 4.2.1.3). Catalysed by aconitate hydratase: acnA; aconitate hydratase 2 / 2-methylisocitrate dehydratase: acnB. Alternatively: Citrate <=> Isocitrate (R01324, EC 4.2.1.3). Catalysed by aconitate hydratase: acnA; aconitate hydratase 2 / 2-methylisocitrate dehydratase: acnB.
3) Isocitrate => 2-Oxoglutarate. Isocitrate + NADP+ <=> Oxalosuccinate + NADPH + H+ (R01899, EC 1.1.1.42). Catalysed by isocitrate dehydrogenase: icd (GZ59_21180). Then: Oxalosuccinate <=> 2-Oxoglutarate + CO2 (R00268, EC 1.1.1.42). Catalysed by isocitrate dehydrogenase: icd. Alternatively: Isocitrate + NADP+ <=> 2-Oxoglutarate + CO2 + NADPH + H+ (R00267, EC 1.1.1.42). Catalysed by isocitrate dehydrogenase: icd.

## Ornithine biosynthesis, glutamate => ornithine (module M00028, complete in this genome)
1) L-Glutamate => N-Acetyl-L-glutamate. Acetyl-CoA + L-Glutamate <=> CoA + N-Acetyl-L-glutamate (R00259, EC 2.3.1.1). Catalysed by amino-acid N-acetyltransferase: argA (GZ59_10340).
2) N-Acetyl-L-glutamate => N-Acetyl-L-glutamate 5-phosphate. ATP + N-Acetyl-L-glutamate <=> ADP + N-Acetyl-L-glutamate 5-phosphate (R02649, EC 2.7.2.8). Catalysed by acetylglutamate kinase: argB (GZ59_02050).
3) N-Acetyl-L-glutamate 5-phosphate => N-Acetyl-L-glutamate 5-semialdehyde. N-Acetyl-L-glutamate 5-semialdehyde + Orthophosphate + NADP+ <=> N-Acetyl-L-glutamate 5-phosphate + NADPH + H+ (R03443, EC 1.2.1.38). Catalysed by N-acetyl-gamma-glutamyl-phosphate reductase: argC (GZ59_02040).
4) N-Acetyl-L-glutamate 5-semialdehyde => N-Acetylornithine. N-Acetylornithine + 2-Oxoglutarate <=> N-Acetyl-L-glutamate 5-semialdehyde + L-Glutamate (R02283, EC 2.6.1.11). Catalysed by acetylornithine/N-succinyldiaminopimelate aminotransferase: argD (GZ59_41210).
5) N-Acetylornithine => L-Ornithine. N-Acetylornithine + H2O <=> Acetate + L-Ornithine (R00669, EC 3.5.1.16). Catalysed by acetylornithine deacetylase: argE (GZ59_02030).

## Leucine biosynthesis, 2-oxoisovalerate => 2-oxoisocaproate (module M00432, complete in this genome)
1) 3-Methyl-2-oxobutanoic acid + Acetyl-CoA => alpha-Isopropylmalate. alpha-Isopropylmalate + CoA <=> Acetyl-CoA + 3-Methyl-2-oxobutanoic acid + H2O (R01213, EC 2.3.3.13). Catalysed by 2-isopropylmalate synthase: leuA (GZ59_38270).
2) alpha-Isopropylmalate => (2R,3S)-3-Isopropylmalate. alpha-Isopropylmalate <=> 2-Isopropylmaleate + H2O (R03968, EC 4.2.1.33). Catalysed by 3-isopropylmalate/(R)-2-methylmalate dehydratase large subunit: leuC (GZ59_38290); 3-isopropylmalate/(R)-2-methylmalate dehydratase small subunit: leuD (GZ59_38300). Then: (2R,3S)-3-Isopropylmalate <=> 2-Isopropylmaleate + H2O (R04001, EC 4.2.1.33). Catalysed by 3-isopropylmalate/(R)-2-methylmalate dehydratase large subunit: leuC; 3-isopropylmalate/(R)-2-methylmalate dehydratase small subunit: leuD.
3) (2R,3S)-3-Isopropylmalate => 4-Methyl-2-oxopentanoate. (2R,3S)-3-Isopropylmalate + NAD+ <=> (2S)-2-Isopropyl-3-oxosuccinate + NADH + H+ (R04426, EC 1.1.1.85). Catalysed by 3-isopropylmalate dehydrogenase: leuB (GZ59_38280). Then: 4-Methyl-2-oxopentanoate + CO2 <=> (2S)-2-Isopropyl-3-oxosuccinate (R01652). Non-enzymatic.

## Pyruvate oxidation, pyruvate => acetyl-CoA (module M00307, complete in this genome)
1) Pyruvate + Thiamin diphosphate => 2-(alpha-Hydroxyethyl)thiamine diphosphate. Pyruvate + Thiamin diphosphate <=> 2-(alpha-Hydroxyethyl)thiamine diphosphate + CO2 (R00014, EC 1.2.4.1, 2.2.1.6). Catalysed by pyruvate dehydrogenase E1 component: aceE (GZ59_37840); acetolactate synthase I/II/III large subunit: budB, GZ59_14650, ilvI, ilvB, ilvG; acetolactate synthase I/III small subunit: ilvH, GZ59_38480; acetolactate synthase II small subunit: ilvM.
2) 2-(alpha-Hydroxyethyl)thiamine diphosphate + Enzyme N6-(lipoyl)lysine <=> [Dihydrolipoyllysine-residue acetyltransferase] S-acetyldihydrolipoyllysine + Thiamin diphosphate (R03270, EC 1.2.4.1). Catalysed by pyruvate dehydrogenase E1 component: aceE.
3) [Dihydrolipoyllysine-residue acetyltransferase] S-acetyldihydrolipoyllysine => Acetyl-CoA + Enzyme N6-(dihydrolipoyl)lysine. Acetyl-CoA + Enzyme N6-(dihydrolipoyl)lysine <=> CoA + [Dihydrolipoyllysine-residue acetyltransferase] S-acetyldihydrolipoyllysine (R02569, EC 2.3.1.12). Catalysed by pyruvate dehydrogenase E2 component (dihydrolipoyllysine-residue acetyltransferase): GZ59_37830.
  Alternative to steps 1-3: Pyruvate => Acetyl-CoA. Pyruvate + CoA + NAD+ <=> Acetyl-CoA + CO2 + NADH + H+ (R00209, EC 1.2.1.104). Catalysed by pyruvate dehydrogenase E1 component: aceE; dihydrolipoyl dehydrogenase: lpdA (GZ59_37820); pyruvate dehydrogenase E2 component (dihydrolipoyllysine-residue acetyltransferase): GZ59_37830. Alternatively: 2 Reduced ferredoxin + Acetyl-CoA + CO2 + 2 H+ <=> 2 Oxidized ferredoxin + Pyruvate + CoA (R01196, EC 1.2.7.1). Catalysed by pyruvate-ferredoxin/flavodoxin oxidoreductase: GZ59_07290, nifJ (GZ59_29610). Alternatively: Pyruvate + CoA + Oxidized flavodoxin <=> Acetyl-CoA + CO2 + Reduced flavodoxin (R10866, EC 1.2.8.1). Catalysed by pyruvate-ferredoxin/flavodoxin oxidoreductase: GZ59_07290, nifJ.
4) Enzyme N6-(dihydrolipoyl)lysine => Enzyme N6-(lipoyl)lysine. Enzyme N6-(dihydrolipoyl)lysine + NAD+ <=> Enzyme N6-(lipoyl)lysine + NADH + H+ (R07618, EC 1.8.1.4). Catalysed by dihydrolipoyl dehydrogenase: lpdA.

## Ectoine biosynthesis, aspartate => ectoine (module M00033, partly present)
1) L-Aspartate => 4-Phospho-L-aspartate. ATP + L-Aspartate <=> ADP + 4-Phospho-L-aspartate (R00480, EC 2.7.2.4). Catalysed by aspartate kinase: lysC (GZ59_39800).
2) 4-Phospho-L-aspartate => L-Aspartate 4-semialdehyde. L-Aspartate 4-semialdehyde + Orthophosphate + NADP+ <=> 4-Phospho-L-aspartate + NADPH + H+ (R02291, EC 1.2.1.11). Catalysed by aspartate-semialdehyde dehydrogenase: asd (GZ59_42110).
3) L-Aspartate 4-semialdehyde => L-2,4-Diaminobutanoate. L-Glutamate + L-Aspartate 4-semialdehyde <=> 2-Oxoglutarate + L-2,4-Diaminobutanoate (R06977, EC 2.6.1.76). Catalysed by diaminobutyrate-2-oxoglutarate transaminase: dat_1 (GZ59_23180).
4) L-2,4-Diaminobutanoate => N(gamma)-Acetyldiaminobutyrate. Reaction R06978. No gene is listed for this step.
5) N(gamma)-Acetyldiaminobutyrate => Ectoine. Reaction R06979. No gene is listed for this step.

## Isoleucine biosynthesis, pyruvate => 2-oxobutanoate (module M00535, partly present)
1) Pyruvate => (R)-2-Methylmalate. Reaction R07399. No gene is listed for this step.
2) (R)-2-Methylmalate => 2-Methylmaleate. (R)-2-Methylmalate <=> 2-Methylmaleate + H2O (R03896, EC 4.2.1.35). Catalysed by 3-isopropylmalate/(R)-2-methylmalate dehydratase large subunit: leuC; 3-isopropylmalate/(R)-2-methylmalate dehydratase small subunit: leuD.
3) 2-Methylmaleate => D-erythro-3-Methylmalate. 2-Methylmaleate + H2O <=> D-erythro-3-Methylmalate (R03898, EC 4.2.1.35). Catalysed by 3-isopropylmalate/(R)-2-methylmalate dehydratase large subunit: leuC; 3-isopropylmalate/(R)-2-methylmalate dehydratase small subunit: leuD.
4) D-erythro-3-Methylmalate => 2-Oxobutanoate. 2-Oxobutanoate + CO2 + NADH + H+ <=> D-erythro-3-Methylmalate + NAD+ (R00994, EC 1.1.1.85). Catalysed by 3-isopropylmalate dehydrogenase: leuB.

## Further reactions
  2-Oxoglutarate <=> L-Glutamate. L-Alanine + 2-Oxoglutarate <=> Pyruvate + L-Glutamate (R00258, EC 2.6.1.2). Catalysed by alanine-synthesizing transaminase: GZ59_30380.
  Links 2-Oxoglutarate + L-Phenylalanine and L-Glutamate + Phenylpyruvate. L-Phenylalanine + 2-Oxoglutarate <=> Phenylpyruvate + L-Glutamate (R00694, EC 2.6.1.1). Catalysed by aspartate aminotransferase: aatA (GZ59_45840); aspartate aminotransferase: aspC (GZ59_20210).
  Links 2-Oxoglutarate + L-Tyrosine and L-Glutamate + 3-(4-Hydroxyphenyl)pyruvate. L-Tyrosine + 2-Oxoglutarate <=> 3-(4-Hydroxyphenyl)pyruvate + L-Glutamate (R00734, EC 2.6.1.1). Catalysed by aspartate aminotransferase: aatA; aspartate aminotransferase: aspC.
  2-Oxoglutarate => Succinyl-CoA. 2-Oxoglutarate + CoA + NAD+ <=> Succinyl-CoA + CO2 + NADH + H+ (R08549, EC 1.2.1.105). Catalysed by 2-oxoglutarate dehydrogenase E1 component: sucA (GZ59_13930); dihydrolipoyl dehydrogenase: lpdA; 2-oxoglutarate dehydrogenase E2 component (dihydrolipoamide succinyltransferase): sucB (GZ59_13940).
  2-Oxoadipate => Glutaryl-CoA. 2-Oxoadipate + CoA + NAD+ <=> Glutaryl-CoA + CO2 + NADH + H+ (R01933, EC 1.2.1.-). Catalysed by dihydrolipoyl dehydrogenase: lpdA; 2-oxoglutarate dehydrogenase E2 component (dihydrolipoamide succinyltransferase): sucB.
  (S)-2-Acetolactate => (R)-Acetoin. (S)-2-Acetolactate <=> (R)-Acetoin + CO2 (R02948, EC 4.1.1.5). Catalysed by acetolactate decarboxylase: budA (GZ59_06470).
  3-Methyl-2-oxobutanoic acid => 2-Methylpropanoyl-CoA. 3-Methyl-2-oxobutanoic acid + CoA + NAD+ <=> 2-Methylpropanoyl-CoA + CO2 + NADH + H+ (R01210, EC 1.2.1.25). Catalysed by dihydrolipoyl dehydrogenase: lpdA.
  2-Oxobutanoate <=> (S)-2-Aminobutanoate. (S)-2-Aminobutanoate + 2-Oxoglutarate <=> 2-Oxobutanoate + L-Glutamate (R10991, EC 2.6.1.42). Catalysed by branched-chain amino acid aminotransferase: GZ59_29800, ilvE.
  (S)-3-Methyl-2-oxopentanoic acid => (S)-2-Methylbutanoyl-CoA. (S)-3-Methyl-2-oxopentanoic acid + CoA + NAD+ <=> (S)-2-Methylbutanoyl-CoA + CO2 + NADH + H+ (R03171, EC 1.2.1.25). Catalysed by dihydrolipoyl dehydrogenase: lpdA.
  Oxaloacetate <=> L-Aspartate. L-Aspartate + 2-Oxoglutarate <=> Oxaloacetate + L-Glutamate (R00355, EC 2.6.1.1). Catalysed by aspartate aminotransferase: aatA; aspartate aminotransferase: aspC.
  alpha-Isopropylmalate => (2R,3S)-3-Isopropylmalate. (2R,3S)-3-Isopropylmalate <=> alpha-Isopropylmalate (R10170, EC 4.2.1.33). Catalysed by 3-isopropylmalate/(R)-2-methylmalate dehydratase large subunit: leuC; 3-isopropylmalate/(R)-2-methylmalate dehydratase small subunit: leuD.
  (2R,3S)-3-Isopropylmalate => 4-Methyl-2-oxopentanoate. (2R,3S)-3-Isopropylmalate + NAD+ <=> 4-Methyl-2-oxopentanoate + CO2 + NADH + H+ (R10052, EC 1.1.1.85). Catalysed by 3-isopropylmalate dehydrogenase: leuB.
  4-Methyl-2-oxopentanoate <=> L-Leucine. L-Leucine + 2-Oxoglutarate <=> 4-Methyl-2-oxopentanoate + L-Glutamate (R01090, EC 2.6.1.42). Catalysed by branched-chain amino acid aminotransferase: GZ59_29800, ilvE.
  4-Methyl-2-oxopentanoate => 3-Methylbutanoyl-CoA. 4-Methyl-2-oxopentanoate + CoA + NAD+ <=> 3-Methylbutanoyl-CoA + CO2 + NADH + H+ (R01651, EC 1.2.1.25). Catalysed by dihydrolipoyl dehydrogenase: lpdA.
  2-(2'-Methylthio)ethylmalic acid <=> 3-(2'-Methylthio)ethylmalic acid (R08620, EC 4.2.1.170). Catalysed by 3-isopropylmalate/(R)-2-methylmalate dehydratase large subunit: leuC.
  Links 2-Oxo-5-methylthiopentanoic acid and Homomethionine. 2-Oxo-5-methylthiopentanoic acid + L-Amino acid <=> Homomethionine + 2-Oxo acid (R08622, EC 2.6.1.-). Catalysed by branched-chain amino acid aminotransferase: GZ59_29800, ilvE.
  2-(3'-Methylthio)propylmalic acid <=> 3-(3'-Methylthio)propylmalic acid (R08624, EC 4.2.1.170). Catalysed by 3-isopropylmalate/(R)-2-methylmalate dehydratase large subunit: leuC.
  Links 2-Oxo-6-methylthiohexanoic acid and Dihomomethionine. 2-Oxo-6-methylthiohexanoic acid + L-Amino acid <=> Dihomomethionine + 2-Oxo acid (R08626, EC 2.6.1.-). Catalysed by branched-chain amino acid aminotransferase: GZ59_29800, ilvE.
  2-(4'-Methylthio)butylmalic acid <=> 3-(4'-Methylthio)butylmalic acid (R08628, EC 4.2.1.170). Catalysed by 3-isopropylmalate/(R)-2-methylmalate dehydratase large subunit: leuC.
  2-(5'-Methylthio)pentylmalic acid <=> 3-(5'-Methylthio)pentylmalic acid (R08634, EC 4.2.1.170). Catalysed by 3-isopropylmalate/(R)-2-methylmalate dehydratase large subunit: leuC.
  2-(6'-Methylthio)hexylmalic acid <=> 3-(6'-Methylthio)hexylmalic acid (R08641, EC 4.2.1.170). Catalysed by 3-isopropylmalate/(R)-2-methylmalate dehydratase large subunit: leuC.
  2-(7'-Methylthio)heptylmalic acid <=> 3-(7'-Methylthio)heptylmalic acid (R08645, EC 4.2.1.170). Catalysed by 3-isopropylmalate/(R)-2-methylmalate dehydratase large subunit: leuC.

## Modules complete in this genome
  Valine/isoleucine biosynthesis, pyruvate => valine / 2-oxobutanoate => isoleucine (M00019)
  Ornithine biosynthesis, glutamate => ornithine (M00028)
  Citrate cycle, first carbon oxidation, oxaloacetate => 2-oxoglutarate (M00010)
  Citrate cycle, second carbon oxidation, 2-oxoglutarate => oxaloacetate (M00011)
  Leucine biosynthesis, 2-oxoisovalerate => 2-oxoisocaproate (M00432)
  Pyruvate oxidation, pyruvate => acetyl-CoA (M00307)

## Related pathways
  Citrate cycle (TCA cycle); Arginine biosynthesis; Alanine, aspartate and glutamate metabolism; Glycine, serine and threonine metabolism; Cysteine and methionine metabolism; Valine, leucine and isoleucine biosynthesis; Lysine biosynthesis; Lysine degradation; Pyruvate metabolism; Propanoate metabolism; Methane metabolism
